Organism: Mus musculus
Category: Metabolic
Propagated by homology from PW025610

## Reactions among these elements
1. Dihydroxyacetone phosphate + NADH => Glycerol 3-phosphate + NAD; enzyme: Glycerol-3-phosphate dehydrogenase [NAD(+)], cytoplasmic (Gpd1)
2. Arachidonyl-CoA + Glycerol 3-phosphate => Coenzyme A + LysoPA(20:4(5Z,8Z,11Z,14Z)/0:0); enzyme: Glycerol-3-phosphate acyltransferase (Gpam)
3. LysoPA(20:4(5Z,8Z,11Z,14Z)/0:0) + Pentadecanoyl-CoA => Coenzyme A + PA(20:4(5Z,8Z,11Z,14Z)/15:0); enzyme: 1-Acyl-sn-glycerol-3-phosphate acyltransferase
4. PA(20:4(5Z,8Z,11Z,14Z)/15:0) + Water => DG(20:4(5Z,8Z,11Z,14Z)/15:0/0:0) + Phosphate; enzyme: Phosphatidate phosphatase
5. DG(20:4(5Z,8Z,11Z,14Z)/15:0/0:0) + Eicosatetraenoyl-CoA => TG(20:4(5Z,8Z,11Z,14Z)/15:0/20:4(8Z,11Z,14Z,17Z)) + Coenzyme A; enzyme: Diacylglycerol O-acyltransferase

## Proteins
Glycerol-3-phosphate dehydrogenase [NAD(+)], cytoplasmic (Gpd1, P13707); Glycerol-3-phosphate dehydrogenase [NAD(+)], cytoplasmic (Gpd1, Q5DTS5); Glycerol-3-phosphate acyltransferase; 1-acyl-sn-glycerol-3-phosphate acyltransferase

## Genes in the diagram
Gpam, Agpat1, Lpin1, Dgat1

## Metabolites
Arachidonyl-CoA; Coenzyme A; DG(20:4(5Z,8Z,11Z,14Z)/15:0/0:0); Dihydroxyacetone phosphate; Eicosatetraenoyl-CoA; Glycerol 3-phosphate; Hydrogen Ion; LysoPA(20:4(5Z,8Z,11Z,14Z)/0:0); NAD; NADH; PA(20:4(5Z,8Z,11Z,14Z)/15:0); Pentadecanoyl-CoA; Phosphate; TG(20:4(5Z,8Z,11Z,14Z)/15:0/20:4(8Z,11Z,14Z,17Z)); Water

## Summary
A triglyceride (TG, triacylglycerol, TAG, or triacylglyceride) is an ester derived from glycerol and three fatty acids. Triglycerides are the main constituents of body fat in humans and other animals, as well as vegetable fat. They are also present in the blood to enable the bidirectional transference of adipose fat and blood glucose from the liver, and are a major component of human skin oils. (Wikipedia) De novo biosynthesis of triglycerides is also known as the phosphatidic acid pathway, and it is mainly associated with the liver and adipose tissue. All membrane-localized enzymes are coloured dark green in the image. First, dihydroxyacetone phosphate (or glycerone phosphate) from glycolysis is used by the cytosolic enzyme glycerol-3-phosphate dehydrogenase [NAD(+)] to synthesize sn-glycerol 3-phosphate. Second, the mitochondrial outer membrane enzyme glycerol-3-phosphate acyltransferase esterifies an acyl-group to the sn-1 position of sn-glycerol 3-phosphate to form 1-acyl-sn-glycerol 3-phosphate (lysophosphatidic acid or LPA). The next three steps are localized to the endoplasmic reticulum membrane. The enzyme 1-acyl-sn-glycerol-3-phosphate acyltransferase converts LPA into phosphatidic acid (1,2-diacyl-sn-glycerol 3-phosphate) by esterifying an acyl-group to the sn-2 position of the glycerol backbone. Next, magnesium-dependent phosphatidate phosphatase catalyzes the conversion of phosphatidic acid into diacylglycerol. Last, the enzyme diacylglycerol O-acyltransferase synthesizes triacylglycerol from diacylglycerol and a fatty acyl-CoA.

Pathway: De Novo Triacylglycerol Biosynthesis TG(20:4(5Z,8Z,11Z,14Z)/15:0/20:4(8Z,11Z,14Z,17Z)) (PW139535)